One subsystem of GCF_001423055 (apachecolab/GEM-Generation-Pipeline), a genome-scale metabolic model of an organism or community that the file does not name: 27 reactions and 14 genes.
The model file names no subsystems; reactions are grouped by the subsystem or pathway that their identifiers have in BiGG, VMH, KEGG or MetaCyc, so a group may be only a fragment of its pathway.

- L-alanine-L-glutamate + H2O → L-Alanine + L-Glutamate in the cytosol. L-alanyl-gamma-L-glutamate peptidase (EC 3.4.13.18), encoded by WP_055793142.1.
- H2O + Two disacharide linked murein units, pentapeptide crosslinked tetrapeptide (A2pm->D-ala) (middle of chain) → Two linked disacharide pentapeptide and tetrapeptide murein units (uncrosslinked, middle of chain) in the periplasm. Murein D,D-endopeptidase (murein5px4p) (periplasm), encoded by WP_055785143.1 or WP_055787747.1 or WP_055792058.1 or WP_055794271.1.
- H2O + Three disacharide linked murein units (tetrapeptide crosslinked tetrapeptide (A2pm->D-ala) & tetrapeptide corsslinked tetrapeptide (A2pm->D-ala)) (middle of chain) → Three disacharide linked murein units (tetrapeptide crosslinked tetrapeptide (A2pm->D-ala), one uncrosslinked tetrapaptide) (middle of chain) in the periplasm. Murein D,D-endopeptidase (murein4px4px4p) (periplasm), encoded by WP_055785143.1 or WP_055787747.1 or WP_055792058.1 or WP_055794271.1.
- Three disacharide linked murein units (tetrapeptide crosslinked tetrapeptide (A2pm->D-ala), one uncrosslinked tetrapaptide) (middle of chain) → N-Acetyl-D-glucosamine(anhydrous)N-Acetylmuramyl-tetrapeptide + Two disacharide linked murein units, tetrapeptide corsslinked tetrapeptide (A2pm->D-ala) (middle of chain) in the periplasm. Murein lytic transglycosylase (murein4px4p4p) (periplasm), encoded by WP_235577244.1.
- N-Acetyl-D-glucosamine(anhydrous)N-Acetylmuramyl-tetrapeptide + H2O → L-alanine-D-glutamate-meso-2,6-diaminoheptanedioate-D-alanine + N-Acetyl-D-glucosamine(anhydrous)N-Acetylmuramic acid in the periplasm. N-Acetyl-D-glucosamine(anhydrous)N-Acetylmuramyl-tetrapeptide amidase (periplasm), encoded by WP_055793803.1.
- L-alanine-D-glutamate-meso-2,6-diaminoheptanedioate-D-alanine [periplasm] + ATP [cytosol] + H2O [cytosol] → L-alanine-D-glutamate-meso-2,6-diaminoheptanedioate-D-alanine [cytosol] + ADP [cytosol] + H+ [cytosol] + Phosphate [cytosol]. Tetrapeptide (LalaDgluMdapDala) transport via ABC system (periplasm), encoded by WP_055788501.1 or WP_055794808.1 or (WP_055786924.1 and WP_055788494.1) or (WP_055786924.1 and WP_055788491.1 and WP_055788494.1).
- L-alanine-D-glutamate-meso-2,6-diaminoheptanedioate-D-alanine + ATP + UDP-N-acetylmuramate → ADP + H+ + Phosphate + UDP-N-acetylmuramoyl-L-alanyl-D-gamma-glutamyl-meso-2,6-diaminopimelate-D-alanine in the cytosol. UDP-N-acetylmuramate:L-alanyl-gamma-D-glutamyl-meso-diaminopimelate-D-alanine ligase, no gene assigned.
- H2O + UDP-N-acetylmuramoyl-L-alanyl-D-gamma-glutamyl-meso-2,6-diaminopimelate-D-alanine → D-Alanine + UDP-N-acetylmuramoyl-L-alanyl-D-gamma-glutamyl-meso-2,6-diaminopimelate in the cytosol. UDP-N-acetylmuramoyl-L-alanyl-D-gamma-glutamyl-meso-2,6-diaminopimelate-D-alanine L,D-carboxypeptidase, no gene assigned.
- N-Acetyl-D-glucosamine(anhydrous)N-Acetylmuramyl-tetrapeptide [periplasm] + H+ [periplasm] → N-Acetyl-D-glucosamine(anhydrous)N-Acetylmuramyl-tetrapeptide [cytosol] + H+ [cytosol]. GlcNAc-anhMurNAc tetrapeptide transport in via proton symport (periplasm), no gene assigned.
- N-Acetyl-D-glucosamine(anhydrous)N-Acetylmuramyl-tetrapeptide + H2O → L-alanine-D-glutamate-meso-2,6-diaminoheptanedioate-D-alanine + N-Acetyl-D-glucosamine(anhydrous)N-Acetylmuramic acid in the cytosol. N-Acetyl-D-glucosamine(anhydrous)N-Acetylmuramyl-tetrapeptide amidase, encoded by WP_055793803.1.
- N-Acetyl-D-glucosamine(anhydrous)N-Acetylmuramic acid + H2O → N-Acetyl-D-glucosamine + 1,6-anhydrous-N-Acetylmuramate in the cytosol. N-Acetyl-D-glucosamine(anhydrous)N-Acetylmuramyl beta -1,4-N-acetylglucosaminidase, no gene assigned.
- N-Acetyl-D-glucosamine + ATP → N-Acetyl-D-glucosamine 6-phosphate + ADP + H+ in the cytosol. N-acetylglucosamine kinase (EC 2.7.1.59), no gene assigned.
- 1,6-anhydrous-N-Acetylmuramate + ATP + H2O → N-acetylmuramate 6-phosphate + ADP + H+ in the cytosol. 1,6-anhydrous-N-Acetylmuramate kinase, no gene assigned.
- N-Acetyl-D-glucosamine(anhydrous)N-Acetylmuramyl-tetrapeptide + H2O → N-Acetyl-D-glucosamine + 1,6-anhydrous-N-Acetylmuramyl-tetrapeptide in the cytosol. N-Acetyl-D-glucosamine(anhydrous)N-Acetylmuramyl-tetrapeptide beta -1,4-N-acetylglucosaminidase, no gene assigned.
- 1,6-anhydrous-N-Acetylmuramyl-tetrapeptide + H2O → L-alanine-D-glutamate-meso-2,6-diaminoheptanedioate-D-alanine + 1,6-anhydrous-N-Acetylmuramate in the cytosol. Anhydrous-N-Acetylmuramyl-tetrapeptide amidase, encoded by WP_055793803.1.
- H2O + Two disacharide linked murein units, tetrapeptide corsslinked tetrapeptide (A2pm->D-ala) (middle of chain) → Two linked disacharide tetrapeptide murein units (uncrosslinked, middle of chain) in the periplasm. Murein D,D-endopeptidase (murein4px4p) (periplasm), encoded by WP_055785143.1 or WP_055787747.1 or WP_055792058.1 or WP_055794271.1.
- Two linked disacharide tetrapeptide murein units (uncrosslinked, middle of chain) → 2 N-Acetyl-D-glucosamine(anhydrous)N-Acetylmuramyl-tetrapeptide in the periplasm. Murein lytic transglycosylase (murein4p4p) (periplasm), encoded by WP_235577244.1.
- H2O + Two disacharide linked murein units, pentapeptide corsslinked tripeptide (A2pm->A2pm) (middle of chain) → Two linked disacharide pentapeptide and tripeptide murein units (uncrosslinked, middle of chain) in the periplasm. Murein L,D-endopeptidase (murein5px3p) (periplasm), encoded by WP_055785143.1 or WP_055787271.1 or WP_055787768.1.
- Two linked disacharide tetrapeptide and tripeptide murein units (uncrosslinked, middle of chain) → N-Acetyl-D-glucosamine(anhydrous)N-Acetylmuramyl-tripeptide + N-Acetyl-D-glucosamine(anhydrous)N-Acetylmuramyl-tetrapeptide in the periplasm. Murein lytic transglycosylase (murein4p3p) (periplasm), encoded by WP_235577244.1.
- N-Acetyl-D-glucosamine(anhydrous)N-Acetylmuramyl-tripeptide + H2O → L-alanine-D-glutamate-meso-2,6-diaminoheptanedioate + N-Acetyl-D-glucosamine(anhydrous)N-Acetylmuramic acid in the periplasm. N-Acetyl-D-glucosamine(anhydrous)N-Acetylmuramyl-tripeptide amidase (periplasm), encoded by WP_055793803.1.
- L-alanine-D-glutamate-meso-2,6-diaminoheptanedioate [periplasm] + ATP [cytosol] + H2O [cytosol] → L-alanine-D-glutamate-meso-2,6-diaminoheptanedioate [cytosol] + ADP [cytosol] + H+ [cytosol] + Phosphate [cytosol]. Tripeptide (LalaDgluMdap) transport via ABC system (periplasm), encoded by WP_055788501.1 or WP_055794808.1 or (WP_055786924.1 and WP_055788494.1) or (WP_055786924.1 and WP_055788491.1 and WP_055788494.1).
- L-alanine-D-glutamate-meso-2,6-diaminoheptanedioate + ATP + UDP-N-acetylmuramate → ADP + H+ + Phosphate + UDP-N-acetylmuramoyl-L-alanyl-D-gamma-glutamyl-meso-2,6-diaminopimelate in the cytosol. UDP-N-acetylmuramate:L-alanyl-gamma-D-glutamyl-meso-diaminopimelate ligase, no gene assigned.
- N-Acetyl-D-glucosamine(anhydrous)N-Acetylmuramyl-tripeptide [periplasm] + H+ [periplasm] → N-Acetyl-D-glucosamine(anhydrous)N-Acetylmuramyl-tripeptide [cytosol] + H+ [cytosol]. GlcNAc-anhMurNAc tripeptide transport in via proton symport (periplasm), no gene assigned.
- N-Acetyl-D-glucosamine(anhydrous)N-Acetylmuramyl-tripeptide + H2O → L-alanine-D-glutamate-meso-2,6-diaminoheptanedioate + N-Acetyl-D-glucosamine(anhydrous)N-Acetylmuramic acid in the cytosol. N-Acetyl-D-glucosamine(anhydrous)N-Acetylmuramyl-tripeptide amidase, encoded by WP_055793803.1.
- N-Acetyl-D-glucosamine(anhydrous)N-Acetylmuramyl-tripeptide + H2O → N-Acetyl-D-glucosamine + 1,6-anhydrous-N-Acetylmuramyl-tripeptide in the cytosol. N-Acetyl-D-glucosamine(anhydrous)N-Acetylmuramyl-tripeptide beta -1,4-N-acetylglucosaminidase, no gene assigned.
- 1,6-anhydrous-N-Acetylmuramyl-tripeptide + H2O → L-alanine-D-glutamate-meso-2,6-diaminoheptanedioate + 1,6-anhydrous-N-Acetylmuramate in the cytosol. Anhydrous-N-Acetylmuramyl-tripeptide amidase, encoded by WP_055793803.1.
- Two linked disacharide tripeptide murein units (uncrosslinked, middle of chain) → 2 N-Acetyl-D-glucosamine(anhydrous)N-Acetylmuramyl-tripeptide in the periplasm. Murein lytic transglycosylase (murein3p3p) (periplasm), encoded by WP_235577244.1.

Subsystem: Murein Recycling